One subsystem of AGORA2 Streptococcus pneumoniae GA18068, a genome-scale metabolic model of Streptococcus pneumoniae GA18068, version 2.01: 11 reactions and 9 genes.

- ATP + NAD+ => ADP + H+ + NADP+ in the cytosol. NAD Kinase (EC 2.7.1.23), encoded by CN40_RS08415.
- dTTP + NAD+ => dTDP + H+ + NADP+ in the cytosol. NAD kinase (dTTP) (EC 2.7.1.23), encoded by CN40_RS08415.
- 2 H+ + 5-Phospho-alpha-D-ribose 1-diphosphate + quinolinate(2-) => CO2 + Nicotinate D-ribonucleotide + Diphosphate in the cytosol. Nicotinate-Nucleotide Diphosphorylase (Carboxylating) (EC 2.4.2.19), encoded by 760794.3.2002.peg.
- ATP + H+ + Nicotinate D-ribonucleotide => Deamino-NAD+ + Diphosphate in the cytosol. Nicotinate-Nucleotide Adenylyltransferase (EC 2.7.7.1, 2.7.7.18), encoded by 760794.3.1730_4.peg.
- ATP + Deamino-NAD+ + Ammonium => AMP + H+ + NAD+ + Diphosphate in the cytosol. NAD synthase (nh3) (EC 6.3.1.5, 6.3.5.1), encoded by 760794.3.1410.peg.
- 5,6-Dimethylbenzimidazole + Nicotinate D-ribonucleotide => N1-(5-Phospho-alpha-D-ribosyl)-5,6-dimethylbenzimidazole + H+ + Nicotinate in the cytosol. Nicotinate-nucleotide dimethylbenzimidazole phosphoribosyltransferase (EC 2.4.2.21), no gene assigned.
- H+ + Nicotinate + 5-Phospho-alpha-D-ribose 1-diphosphate => Nicotinate D-ribonucleotide + Diphosphate in the cytosol. NAPRTase (EC 2.4.2.11), encoded by CN40_RS09880.
- H+ + Nicotinate + alpha-D-Ribose 1-phosphate <=> Nicotinate D-ribonucleoside + phosphate in the cytosol. nucleotide phosphatase (EC 2.4.2.1), encoded by CN40_RS07110 or CN40_RS07125.
- Hydrogen peroxide + H+ + NADH => 2 H2O + NAD+ in the cytosol. NADH peroxidase, encoded by CN40_RS10125.
- phosphate + N-Ribosylnicotinamide <=> H+ + Nicotinamide + alpha-D-Ribose 1-phosphate in the cytosol. Purine-Nucleoside Phosphorylase (EC 2.4.2.-, 2.4.2.1), encoded by (CN40_RS07110 or CN40_RS07125) or CN40_RS07110.
- H2O + Nicotinamide => Nicotinate + Ammonium in the cytosol. nicotinamidase (EC 3.5.1.19), encoded by CN40_RS10690.

Subsystem: NAD metabolism